One subsystem of Caulobacter_crescentus_CB15_SEED_model (yw595/SEED), a genome-scale metabolic model of Caulobacter vibrioides CB15: 19 reactions and 11 genes.

reaction | equation | compartment | EC | gene rule | PMID
P1,P4-Bis(5'-nucleosyl)-tetraphosphate nucleotidohydrolase | H2O + UppppU → UTP + UMP | cytosol | 3.6.1.17 | (peg.2254) or (peg.2453) | -
UTP:ammonia ligase(ADP-forming) | ATP + NH3 + UTP ⇌ ADP + Phosphate + CTP + 2 H+ | cytosol | 6.3.4.2 | peg.1708 | -
ATP:nucleoside-diphosphate phosphatransferase | ATP + CDP ⇌ ADP + CTP | cytosol | 2.7.4.6 | peg.1688 | -
CTP aminohydrolase | H2O + CTP + H+ → NH3 + UTP | cytosol | 3.5.4.13 | peg.2220 | -
UTP:ammonia ligase(ADP-forming) | H2O + ATP + L-Glutamine + UTP → ADP + Phosphate + L-Glutamate + CTP + 2 H+ | cytosol | 6.3.4.2 | peg.1708 | -
ATP:nucleoside-diphosphate phosphatransferase | ATP + UDP ⇌ ADP + UTP | cytosol | 2.7.4.6 | peg.1688 | -
ATP:CMP phosphotransferase | ATP + CMP ⇌ ADP + CDP | cytosol | 2.7.4.14, 2.7.4.25 | peg.3562 | -
ATP:nucleoside-diphosphate phosphatransferase | ATP + IDP ⇌ ADP + ITP | cytosol | 2.7.4.6 | peg.1688 | -
5,10-Methylenetetrahydrofolate:dUMP C-methyltransferase | 5-10-Methylenetetrahydrofolate + dUMP → dTMP + Dihydrofolate | cytosol | 2.1.1.45 | peg.2107 | -
ATP:dTMP phosphotransferase | ATP + dTMP ⇌ ADP + dTDP | cytosol | 2.7.4.9 | peg.1811 | -
ATP:nucleoside-diphosphate phosphatransferase | ATP + dTDP ⇌ ADP + TTP | cytosol | 2.7.4.6 | peg.1688 | -
Deoxycytidine aminohydrolase | H2O + H+ + Deoxycytidine → NH3 + Deoxyuridine | cytosol | 3.5.4.5 | peg.2986 | -
TRDR | NADPH + H+ + trdox ⇌ NADP + trdrd | cytosol | 1.8.1.9 | peg.2847 | -
Cytidine aminohydrolase | H2O + H+ + Cytidine → NH3 + Uridine | cytosol | 3.5.4.5 | peg.2986 | -
ATP:CMP phosphotransferase | ATP + dCMP ⇌ ADP + dCDP | cytosol | 2.7.4.14, 2.7.4.25 | peg.3562 | -
ATP:nucleoside-diphosphate phosphatransferase | ATP + dCDP ⇌ ADP + dCTP | cytosol | 2.7.4.6 | peg.1688 | -
dCTP aminohydrolase | H2O + H+ + dCTP → NH3 + dUTP | cytosol | 3.5.4.13 | peg.2220 | -
ATP:nucleoside-diphosphate phosphatransferase | ATP + dUDP ⇌ ADP + dUTP | cytosol | 2.7.4.6 | peg.1688 | -
UMP:pyrophosphate phosphoribosyltransferase | Uracil + PRPP → PPi + UMP | cytosol | 2.4.2.9 | peg.2251 | -

Subsystem: pyrimidine conversions